A KEGG organism pathway
Organism: Pseudomonas benzopyrenica (Prokaryotes > Bacteria > other Gammaproteobacteria > Pseudomonas)
Derived from the reference map by orthology, which does not show that the pathway is active here.
Only part of this genome's gene assignments is listed here. (part 1 of 2)

[Reaction sequence 1]
1) 5-Phospho-alpha-D-ribose 1-diphosphate <=> 1-(5-Phospho-D-ribosyl)-ATP. 1-(5-Phospho-D-ribosyl)-ATP + Diphosphate <=> ATP + 5-Phospho-alpha-D-ribose 1-diphosphate (R01071, EC 2.4.2.17). Catalysed by ATP phosphoribosyltransferase: hisG (V6W80_06120).
2) 1-(5-Phospho-D-ribosyl)-ATP <=> Phosphoribosyl-AMP. 1-(5-Phospho-D-ribosyl)-ATP + H2O <=> Phosphoribosyl-AMP + Diphosphate (R04035, EC 3.6.1.31). Catalysed by phosphoribosyl-ATP pyrophosphohydrolase: V6W80_03030.
3) Phosphoribosyl-AMP <=> 5-(5-Phospho-D-ribosylaminoformimino)-1-(5-phosphoribosyl)-imidazole-4-carboxamide. Phosphoribosyl-AMP + H2O <=> 5-(5-Phospho-D-ribosylaminoformimino)-1-(5-phosphoribosyl)-imidazole-4-carboxamide (R04037, EC 3.5.4.19). Catalysed by phosphoribosyl-AMP cyclohydrolase: hisI (V6W80_03035).
4) 5-(5-Phospho-D-ribosylaminoformimino)-1-(5-phosphoribosyl)-imidazole-4-carboxamide <=> N-(5'-Phospho-D-1'-ribulosylformimino)-5-amino-1-(5''-phospho-D-ribosyl)-4-imidazolecarboxamide (R04640, EC 5.3.1.16). Catalysed by phosphoribosylformimino-5-aminoimidazole carboxamide ribotide isomerase: hisA (V6W80_01610).
5) N-(5'-Phospho-D-1'-ribulosylformimino)-5-amino-1-(5''-phospho-D-ribosyl)-4-imidazolecarboxamide <=> D-erythro-1-(Imidazol-4-yl)glycerol 3-phosphate. N-(5'-Phospho-D-1'-ribulosylformimino)-5-amino-1-(5''-phospho-D-ribosyl)-4-imidazolecarboxamide + L-Glutamine <=> D-erythro-1-(Imidazol-4-yl)glycerol 3-phosphate + 1-(5'-Phosphoribosyl)-5-amino-4-imidazolecarboxamide + L-Glutamate (R04558, EC 4.3.2.10). Catalysed by imidazole glycerol-phosphate synthase subunit HisF: hisF (V6W80_01615); imidazole glycerol-phosphate synthase subunit HisH: hisH (V6W80_01600).
6) D-erythro-1-(Imidazol-4-yl)glycerol 3-phosphate <=> 3-(Imidazol-4-yl)-2-oxopropyl phosphate. D-erythro-1-(Imidazol-4-yl)glycerol 3-phosphate <=> 3-(Imidazol-4-yl)-2-oxopropyl phosphate + H2O (R03457, EC 4.2.1.19). Catalysed by imidazoleglycerol-phosphate dehydratase: hisB (V6W80_01595).
7) 3-(Imidazol-4-yl)-2-oxopropyl phosphate <=> L-Histidinol phosphate. L-Histidinol phosphate + 2-Oxoglutarate <=> 3-(Imidazol-4-yl)-2-oxopropyl phosphate + L-Glutamate (R03243, EC 2.6.1.9). Catalysed by histidinol-phosphate aminotransferase: hisC (V6W80_06130), hisC (V6W80_15975).
8) L-Histidinol phosphate <=> L-Histidinol. L-Histidinol phosphate + H2O <=> L-Histidinol + Orthophosphate (R03013, EC 3.1.3.15). Catalysed by histidinol-phosphatase: hisN (V6W80_20235).
9) L-Histidinol <=> L-Histidinal. L-Histidinol + NAD+ <=> L-Histidinal + NADH + H+ (R03012, EC 1.1.1.23). Catalysed by histidinol dehydrogenase: hisD (V6W80_06125).
10) L-Histidinal <=> L-Histidine. L-Histidinal + H2O + NAD+ <=> L-Histidine + NADH + H+ (R01163, EC 1.1.1.23). Catalysed by histidinol dehydrogenase: hisD.

[Reaction sequence 2]
1) D-Glyceraldehyde 3-phosphate + Pyruvate <=> 1-Deoxy-D-xylulose 5-phosphate. Pyruvate + D-Glyceraldehyde 3-phosphate <=> 1-Deoxy-D-xylulose 5-phosphate + CO2 (R05636, EC 2.2.1.7). Catalysed by 1-deoxy-D-xylulose-5-phosphate synthase: dxs (V6W80_21520).
2) 1-Deoxy-D-xylulose 5-phosphate <=> 2-C-Methyl-D-erythritol 4-phosphate. 2-C-Methyl-D-erythritol 4-phosphate + NADP+ <=> 1-Deoxy-D-xylulose 5-phosphate + NADPH + H+ (R05688, EC 1.1.1.267). Catalysed by 1-deoxy-D-xylulose-5-phosphate reductoisomerase: ispC (V6W80_06210).
3) 2-C-Methyl-D-erythritol 4-phosphate <=> 4-(Cytidine 5'-diphospho)-2-C-methyl-D-erythritol. 2-C-Methyl-D-erythritol 4-phosphate + CTP <=> 4-(Cytidine 5'-diphospho)-2-C-methyl-D-erythritol + Diphosphate (R05633, EC 2.7.7.60). Catalysed by 2-C-methyl-D-erythritol 4-phosphate cytidylyltransferase: ispD (V6W80_06290).
4) 4-(Cytidine 5'-diphospho)-2-C-methyl-D-erythritol <=> 2-Phospho-4-(cytidine 5'-diphospho)-2-C-methyl-D-erythritol. 4-(Cytidine 5'-diphospho)-2-C-methyl-D-erythritol + ATP <=> 2-Phospho-4-(cytidine 5'-diphospho)-2-C-methyl-D-erythritol + ADP (R05634, EC 2.7.1.148). Catalysed by 4-diphosphocytidyl-2-C-methyl-D-erythritol kinase: ispE (V6W80_02770).
5) 2-Phospho-4-(cytidine 5'-diphospho)-2-C-methyl-D-erythritol <=> 2-C-Methyl-D-erythritol 2,4-cyclodiphosphate. 2-Phospho-4-(cytidine 5'-diphospho)-2-C-methyl-D-erythritol <=> 2-C-Methyl-D-erythritol 2,4-cyclodiphosphate + CMP (R05637, EC 4.6.1.12). Catalysed by 2-C-methyl-D-erythritol 2,4-cyclodiphosphate synthase: ispF (V6W80_06310).
6) 2-C-Methyl-D-erythritol 2,4-cyclodiphosphate <=> 1-Hydroxy-2-methyl-2-butenyl 4-diphosphate. 2-C-Methyl-D-erythritol 2,4-cyclodiphosphate + 2 Reduced ferredoxin <=> 1-Hydroxy-2-methyl-2-butenyl 4-diphosphate + H2O + 2 Oxidized ferredoxin (R08689, EC 1.17.7.1). Catalysed by (E)-4-hydroxy-3-methylbut-2-enyl-diphosphate synthase: ispG (V6W80_17945). Alternatively: 1-Hydroxy-2-methyl-2-butenyl 4-diphosphate + H2O + Oxidized flavodoxin <=> 2-C-Methyl-D-erythritol 2,4-cyclodiphosphate + Reduced flavodoxin (R10859, EC 1.17.7.3). Catalysed by (E)-4-hydroxy-3-methylbut-2-enyl-diphosphate synthase: ispG.
7) 1-Hydroxy-2-methyl-2-butenyl 4-diphosphate <=> Isopentenyl diphosphate. 1-Hydroxy-2-methyl-2-butenyl 4-diphosphate + 2 Reduced ferredoxin + 2 H+ <=> Isopentenyl diphosphate + 2 Oxidized ferredoxin + H2O (R05884, EC 1.17.7.4). Catalysed by 4-hydroxy-3-methylbut-2-en-1-yl diphosphate reductase: ispH (V6W80_19565).
8) Isopentenyl diphosphate <=> Dimethylallyl diphosphate (R01123, EC 5.3.3.2). Catalysed by isopentenyl-diphosphate Delta-isomerase: fni (V6W80_08135).

[Reaction sequence 3 (genes listed for only part of it)]
1) Pyruvate <=> (S)-2-Acetolactate. (S)-2-Acetolactate + CO2 <=> 2 Pyruvate (R00226, EC 2.2.1.6). Catalysed by acetolactate synthase I/III small subunit: ilvN (V6W80_02095).
2) (S)-2-Acetolactate <=> 3-Hydroxy-3-methyl-2-oxobutanoic acid (R05071, EC 1.1.1.86). Catalysed by ketol-acid reductoisomerase: ilvC (V6W80_02100).
3) 3-Hydroxy-3-methyl-2-oxobutanoic acid <=> (R)-2,3-Dihydroxy-3-methylbutanoate. (R)-2,3-Dihydroxy-3-methylbutanoate + NADP+ <=> 3-Hydroxy-3-methyl-2-oxobutanoic acid + NADPH + H+ (R04440, EC 1.1.1.86). Catalysed by ketol-acid reductoisomerase: ilvC.
* Alternative to steps 2-3: (S)-2-Acetolactate => (R)-2,3-Dihydroxy-3-methylbutanoate. (R)-2,3-Dihydroxy-3-methylbutanoate + NADP+ <=> (S)-2-Acetolactate + NADPH + H+ (R04439, EC 1.1.1.86). Catalysed by ketol-acid reductoisomerase: ilvC.
4) (R)-2,3-Dihydroxy-3-methylbutanoate <=> 3-Methyl-2-oxobutanoic acid. (R)-2,3-Dihydroxy-3-methylbutanoate <=> 3-Methyl-2-oxobutanoic acid + H2O (R04441, EC 4.2.1.9). Catalysed by dihydroxy-acid dehydratase: ilvD (V6W80_18905).
5) 3-Methyl-2-oxobutanoic acid <=> L-Valine. Reaction R01214.
6) New starting compound: 2-Oxobutanoate <=> (S)-2-Aceto-2-hydroxybutanoate. Pyruvate + 2-Oxobutanoate <=> (S)-2-Aceto-2-hydroxybutanoate + CO2 (R08648, EC 2.2.1.6). Catalysed by acetolactate synthase I/III small subunit: ilvN.
7) (S)-2-Aceto-2-hydroxybutanoate <=> (R)-3-Hydroxy-3-methyl-2-oxopentanoate (R05069, EC 1.1.1.86). Catalysed by ketol-acid reductoisomerase: ilvC.
8) (R)-3-Hydroxy-3-methyl-2-oxopentanoate <=> (R)-2,3-Dihydroxy-3-methylpentanoate. (R)-2,3-Dihydroxy-3-methylpentanoate + NADP+ <=> (R)-3-Hydroxy-3-methyl-2-oxopentanoate + NADPH + H+ (R05068, EC 1.1.1.86). Catalysed by ketol-acid reductoisomerase: ilvC.
9) (R)-2,3-Dihydroxy-3-methylpentanoate <=> (S)-3-Methyl-2-oxopentanoic acid. (R)-2,3-Dihydroxy-3-methylpentanoate <=> (S)-3-Methyl-2-oxopentanoic acid + H2O (R05070, EC 4.2.1.9). Catalysed by dihydroxy-acid dehydratase: ilvD.
10) (S)-3-Methyl-2-oxopentanoic acid <=> L-Isoleucine. Reaction R02199.

[Reaction sequence 4 (genes listed for only part of it)]
1) L-Glutamate <=> L-Glutamyl-tRNA(Glu). tRNA(Glu) + L-Glutamate + ATP <=> L-Glutamyl-tRNA(Glu) + Diphosphate + AMP (R05578, EC 6.1.1.17). Catalysed by glutamyl-tRNA synthetase: gltX (V6W80_15985).
2) L-Glutamyl-tRNA(Glu) <=> (S)-4-Amino-5-oxopentanoate. L-Glutamyl-tRNA(Glu) + NADPH + H+ <=> (S)-4-Amino-5-oxopentanoate + tRNA(Glu) + NADP+ (R04109, EC 1.2.1.70). Catalysed by glutamyl-tRNA reductase: hemA (V6W80_02785).
3) (S)-4-Amino-5-oxopentanoate <=> 5-Aminolevulinate. Reaction R02272.
4) 5-Aminolevulinate <=> Porphobilinogen. 2 5-Aminolevulinate <=> Porphobilinogen + 2 H2O (R00036, EC 4.2.1.24). Catalysed by porphobilinogen synthase: hemB (V6W80_22385).
5) Porphobilinogen <=> Hydroxymethylbilane. 4 Porphobilinogen + H2O <=> Hydroxymethylbilane + 4 Ammonia (R00084, EC 2.5.1.61). Catalysed by hydroxymethylbilane synthase: hemC (V6W80_22455).
6) Hydroxymethylbilane <=> Uroporphyrinogen III. Reaction R03165.
7) Uroporphyrinogen III <=> Coproporphyrinogen III. Uroporphyrinogen III <=> Coproporphyrinogen III + 4 CO2 (R03197, EC 4.1.1.37). Catalysed by uroporphyrinogen decarboxylase: hemE (V6W80_03160).
8) Coproporphyrinogen III <=> Protoporphyrinogen IX. Coproporphyrinogen III + Oxygen <=> Protoporphyrinogen IX + 2 CO2 + 2 H2O (R03220, EC 1.3.3.3). Catalysed by coproporphyrinogen III oxidase: hemF (V6W80_00120). Alternatively: Coproporphyrinogen III + 2 S-Adenosyl-L-methionine <=> Protoporphyrinogen IX + 2 CO2 + 2 L-Methionine + 2 5'-Deoxyadenosine (R06895, EC 1.3.98.3). Catalysed by oxygen-independent coproporphyrinogen III oxidase: hemN (V6W80_09255).
9) Protoporphyrinogen IX => Protoporphyrin. Protoporphyrinogen IX + 3 Acceptor <=> Protoporphyrin + 3 Reduced acceptor (R12605, EC 1.3.99.-). Catalysed by protoporphyrinogen IX oxidase: hemJ (V6W80_02435).
10) Protoporphyrin <=> Heme. Reaction R00310.

[Reaction sequence 5 (genes listed for only part of it)]
1) Phosphoenolpyruvate + D-Erythrose 4-phosphate <=> 2-Dehydro-3-deoxy-D-arabino-heptonate 7-phosphate. Reaction R01826.
2) 2-Dehydro-3-deoxy-D-arabino-heptonate 7-phosphate <=> 3-Dehydroquinate. 2-Dehydro-3-deoxy-D-arabino-heptonate 7-phosphate <=> 3-Dehydroquinate + Orthophosphate (R03083, EC 4.2.3.4). Catalysed by 3-dehydroquinate synthase: aroB (V6W80_03140).
3) 3-Dehydroquinate <=> 3-Dehydroshikimate. 3-Dehydroquinate <=> 3-Dehydroshikimate + H2O (R03084, EC 4.2.1.10). Catalysed by 3-dehydroquinate dehydratase II: aroQ (V6W80_02935), aroQ (V6W80_14710), aroQ (V6W80_21185).
4) 3-Dehydroshikimate <=> Shikimate. Shikimate + NADP+ <=> 3-Dehydroshikimate + NADPH + H+ (R02413, EC 1.1.1.25). Catalysed by shikimate dehydrogenase: aroE (V6W80_00125), aroE (V6W80_14715).
5) Shikimate <=> Shikimate 3-phosphate. ATP + Shikimate <=> ADP + Shikimate 3-phosphate (R02412, EC 2.7.1.71). Catalysed by shikimate kinase: aroK (V6W80_03135).
6) Shikimate 3-phosphate <=> 5-O-(1-Carboxyvinyl)-3-phosphoshikimate. Phosphoenolpyruvate + Shikimate 3-phosphate <=> Orthophosphate + 5-O-(1-Carboxyvinyl)-3-phosphoshikimate (R03460, EC 2.5.1.19). Catalysed by 3-phosphoshikimate 1-carboxyvinyltransferase: aroA (V6W80_10910).
7) 5-O-(1-Carboxyvinyl)-3-phosphoshikimate <=> Chorismate. 5-O-(1-Carboxyvinyl)-3-phosphoshikimate <=> Chorismate + Orthophosphate (R01714, EC 4.2.3.5). Catalysed by chorismate synthase: aroC (V6W80_14605).

[Reaction sequence 6 (genes listed for only part of it)]
1) Chorismate <=> 4-Hydroxybenzoate. Reaction R01302.
2) 4-Hydroxybenzoate + all-trans-Polyprenyl diphosphate <=> 4-Hydroxy-3-polyprenylbenzoate. all-trans-Polyprenyl diphosphate + 4-Hydroxybenzoate <=> 4-Hydroxy-3-polyprenylbenzoate + Diphosphate (R05000, EC 2.5.1.39). Catalysed by 4-hydroxybenzoate polyprenyltransferase: ubiA (V6W80_00425).
3) 4-Hydroxy-3-polyprenylbenzoate <=> 2-Polyprenylphenol. 2-Polyprenylphenol + CO2 <=> 4-Hydroxy-3-polyprenylbenzoate (R04985, EC 4.1.1.98). Catalysed by 4-hydroxy-3-polyprenylbenzoate decarboxylase: ubiD (V6W80_22335); flavin prenyltransferase: ubiX (V6W80_21450).
4) 2-Polyprenylphenol <=> 2-Polyprenyl-6-hydroxyphenol. Reaction R08768.
5) 2-Polyprenyl-6-hydroxyphenol <=> 2-Polyprenyl-6-methoxyphenol. 2-Polyprenyl-6-hydroxyphenol + S-Adenosyl-L-methionine <=> 2-Polyprenyl-6-methoxyphenol + S-Adenosyl-L-homocysteine (R08769, EC 2.1.1.222). Catalysed by 2-polyprenyl-6-hydroxyphenyl methylase / 3-demethylubiquinone-9 3-methyltransferase: ubiG (V6W80_16345).
6) 2-Polyprenyl-6-methoxyphenol <=> 2-Methoxy-6-all-trans-polyprenyl-1,4-benzoquinol. 2-Polyprenyl-6-methoxyphenol + Oxygen <=> 2-Methoxy-6-all-trans-polyprenyl-1,4-benzoquinol + H2O (R12658, EC 1.14.13.-). Catalysed by 2-octaprenyl-6-methoxyphenol hydroxylase: ubiH (V6W80_22270).
7) 2-Methoxy-6-all-trans-polyprenyl-1,4-benzoquinol <=> 5-Methoxy-2-methyl-3-(all-trans-polyprenyl)benzene-1,4-diol. S-Adenosyl-L-methionine + 2-Methoxy-6-all-trans-polyprenyl-1,4-benzoquinol <=> S-Adenosyl-L-homocysteine + 5-Methoxy-2-methyl-3-(all-trans-polyprenyl)benzene-1,4-diol (R09737, EC 2.1.1.201). Catalysed by demethylmenaquinone methyltransferase / 2-methoxy-6-polyprenyl-1,4-benzoquinol methylase: ubiE (V6W80_03050).
8) 5-Methoxy-2-methyl-3-(all-trans-polyprenyl)benzene-1,4-diol <=> 3-Demethylubiquinol. Reaction R12067.
9) 3-Demethylubiquinol <=> Ubiquinol. S-Adenosyl-L-methionine + 3-Demethylubiquinol <=> S-Adenosyl-L-homocysteine + Ubiquinol (R12657, EC 2.1.1.64). Catalysed by 2-polyprenyl-6-hydroxyphenyl methylase / 3-demethylubiquinone-9 3-methyltransferase: ubiG.

[Reaction sequence 7 (genes listed for only part of it)]
1) GTP <=> 2,5-Diamino-6-(5-phospho-D-ribosylamino)pyrimidin-4(3H)-one. GTP + 4 H2O <=> Formate + 2,5-Diamino-6-(5-phospho-D-ribosylamino)pyrimidin-4(3H)-one + 2 Orthophosphate (R00425, EC 3.5.4.25). Catalysed by GTP cyclohydrolase II: ribA (V6W80_21525); 3,4-dihydroxy 2-butanone 4-phosphate synthase / GTP cyclohydrolase II: ribBA (V6W80_12370), ribBA (V6W80_21555).
2) 2,5-Diamino-6-(5-phospho-D-ribosylamino)pyrimidin-4(3H)-one <=> 5-Amino-6-(5'-phosphoribosylamino)uracil. 2,5-Diamino-6-(5-phospho-D-ribosylamino)pyrimidin-4(3H)-one + H2O <=> 5-Amino-6-(5'-phosphoribosylamino)uracil + Ammonia (R03459, EC 3.5.4.26). Catalysed by diaminohydroxyphosphoribosylaminopyrimidine deaminase / 5-amino-6-(5-phosphoribosylamino)uracil reductase: ribD (V6W80_21565).
3) 5-Amino-6-(5'-phosphoribosylamino)uracil <=> 5-Amino-6-(5'-phospho-D-ribitylamino)uracil. 5-Amino-6-(5'-phospho-D-ribitylamino)uracil + NADP+ <=> 5-Amino-6-(5'-phosphoribosylamino)uracil + NADPH + H+ (R03458, EC 1.1.1.193). Catalysed by diaminohydroxyphosphoribosylaminopyrimidine deaminase / 5-amino-6-(5-phosphoribosylamino)uracil reductase: ribD.
4) 5-Amino-6-(5'-phospho-D-ribitylamino)uracil <=> 5-Amino-6-(1-D-ribitylamino)uracil. Reaction R07280.
5) New starting compound: D-Ribulose 5-phosphate <=> L-3,4-Dihydroxybutan-2-one 4-phosphate. D-Ribulose 5-phosphate <=> L-3,4-Dihydroxybutan-2-one 4-phosphate + Formate (R07281, EC 4.1.99.12). Catalysed by 3,4-dihydroxy 2-butanone 4-phosphate synthase / GTP cyclohydrolase II: ribBA.
6) 5-Amino-6-(1-D-ribitylamino)uracil + L-3,4-Dihydroxybutan-2-one 4-phosphate <=> 6,7-Dimethyl-8-(D-ribityl)lumazine. 5-Amino-6-(1-D-ribitylamino)uracil + L-3,4-Dihydroxybutan-2-one 4-phosphate <=> 6,7-Dimethyl-8-(D-ribityl)lumazine + 2 H2O + Orthophosphate (R04457, EC 2.5.1.78). Catalysed by 6,7-dimethyl-8-ribityllumazine synthase: ribE (V6W80_21550).
7) 6,7-Dimethyl-8-(D-ribityl)lumazine <=> Riboflavin. Reaction R00066.
8) Riboflavin <=> FMN. Reaction R00549.
9) FMN <=> FAD. Reaction R00161.

[Reaction sequence 8 (genes listed for only part of it)]
1) Chorismate <=> Anthranilate. Chorismate + Ammonia <=> Anthranilate + Pyruvate + H2O (R00985, EC 4.1.3.27). Catalysed by anthranilate synthase component I: trpE (V6W80_01910). Alternatively: Chorismate + L-Glutamine <=> Anthranilate + Pyruvate + L-Glutamate (R00986, EC 4.1.3.27). Catalysed by anthranilate synthase component I: trpE.
2) Anthranilate <=> N-(5-Phospho-D-ribosyl)anthranilate. Reaction R01073.
3) N-(5-Phospho-D-ribosyl)anthranilate <=> 1-(2-Carboxyphenylamino)-1-deoxy-D-ribulose 5-phosphate. Reaction R03509.
4) 1-(2-Carboxyphenylamino)-1-deoxy-D-ribulose 5-phosphate <=> Indoleglycerol phosphate. 1-(2-Carboxyphenylamino)-1-deoxy-D-ribulose 5-phosphate <=> Indoleglycerol phosphate + CO2 + H2O (R03508, EC 4.1.1.48). Catalysed by indole-3-glycerol phosphate synthase: trpC (V6W80_01925).
5) Indoleglycerol phosphate <=> L-Tryptophan. L-Serine + Indoleglycerol phosphate <=> L-Tryptophan + D-Glyceraldehyde 3-phosphate + H2O (R02722, EC 4.2.1.20). Catalysed by tryptophan synthase alpha chain: trpA (V6W80_00225).

[Reaction sequence 9]
1) Chorismate <=> Prephenate (R01715, EC 5.4.99.5). Catalysed by chorismate mutase / prephenate dehydratase: pheA (V6W80_16320).
2) Prephenate <=> Phenylpyruvate. Prephenate <=> Phenylpyruvate + H2O + CO2 (R01373, EC 4.2.1.51). Catalysed by chorismate mutase / prephenate dehydratase: pheA.
3) Phenylpyruvate <=> L-Phenylalanine. L-Phenylalanine + 2-Oxoglutarate <=> Phenylpyruvate + L-Glutamate (R00694, EC 2.6.1.57, 2.6.1.9). Catalysed by histidinol-phosphate aminotransferase: hisC; aromatic-amino-acid transaminase: V6W80_13580.

[Reaction sequence 10]
1) Dimethylallyl diphosphate + Isopentenyl diphosphate <=> Geranyl diphosphate. Dimethylallyl diphosphate + Isopentenyl diphosphate <=> Diphosphate + Geranyl diphosphate (R01658, EC 2.5.1.1). Catalysed by geranylgeranyl diphosphate synthase, type II: V6W80_08140.
2) Geranyl diphosphate + Isopentenyl diphosphate <=> trans,trans-Farnesyl diphosphate. Geranyl diphosphate + Isopentenyl diphosphate <=> Diphosphate + trans,trans-Farnesyl diphosphate (R02003, EC 2.5.1.10). Catalysed by geranylgeranyl diphosphate synthase, type II: V6W80_08140.
3) trans,trans-Farnesyl diphosphate + Isopentenyl diphosphate <=> Geranylgeranyl diphosphate. trans,trans-Farnesyl diphosphate + Isopentenyl diphosphate <=> Diphosphate + Geranylgeranyl diphosphate (R02061, EC 2.5.1.29). Catalysed by geranylgeranyl diphosphate synthase, type II: V6W80_08140.

[Reaction sequence 11 (genes listed for only part of it)]
1) D-Glucose 1-phosphate <=> dTDP-glucose. dTTP + D-Glucose 1-phosphate <=> Diphosphate + dTDP-glucose (R02328, EC 2.7.7.24). Catalysed by glucose-1-phosphate thymidylyltransferase: rfbA (V6W80_15925).
2) dTDP-glucose <=> dTDP-4-oxo-6-deoxy-D-glucose. dTDP-glucose <=> dTDP-4-oxo-6-deoxy-D-glucose + H2O (R06513, EC 4.2.1.46). Catalysed by dTDP-glucose 4,6-dehydratase: rfbB (V6W80_15930).
3) dTDP-4-oxo-6-deoxy-D-glucose <=> dTDP-4-dehydro-beta-L-rhamnose (R06514, EC 5.1.3.13). Catalysed by dTDP-4-dehydrorhamnose 3,5-epimerase: rfbC (V6W80_15920).
4) dTDP-4-dehydro-beta-L-rhamnose <=> dTDP-L-rhamnose. Reaction R02777.

[Reaction sequence 12]
1) L-Serine <=> O-Acetyl-L-serine. L-Serine + Acetyl-CoA <=> O-Acetyl-L-serine + CoA (R00586, EC 2.3.1.30). Catalysed by serine O-acetyltransferase: epsC (V6W80_10195), cysE (V6W80_14230).
2) O-Acetyl-L-serine + Hydrogen sulfide <=> L-Cysteine. O-Acetyl-L-serine + Hydrogen sulfide <=> L-Cysteine + Acetate (R00897, EC 2.5.1.47). Catalysed by cysteine synthase: cysK (V6W80_09110).

[Reaction sequence 13 (genes listed for only part of it)]
1) 3-Methyl-2-oxobutanoic acid + Acetyl-CoA <=> alpha-Isopropylmalate. Reaction R01213.
2) alpha-Isopropylmalate <=> (2R,3S)-3-Isopropylmalate. alpha-Isopropylmalate <=> 2-Isopropylmaleate + H2O (R03968, EC 4.2.1.33). Catalysed by 3-isopropylmalate/(R)-2-methylmalate dehydratase large subunit: leuC (V6W80_13070); 3-isopropylmalate/(R)-2-methylmalate dehydratase small subunit: leuD (V6W80_13065). Then: (2R,3S)-3-Isopropylmalate <=> 2-Isopropylmaleate + H2O (R04001, EC 4.2.1.33). Catalysed by 3-isopropylmalate/(R)-2-methylmalate dehydratase large subunit: leuC; 3-isopropylmalate/(R)-2-methylmalate dehydratase small subunit: leuD.
3) (2R,3S)-3-Isopropylmalate => 4-Methyl-2-oxopentanoate. Reaction R04426 then R01652.

[Reaction sequence 14 (genes listed for only part of it)]
1) Lycopene <=> gamma-Carotene (R05341, EC 5.5.1.19). Catalysed by lycopene beta-cyclase: crtY (V6W80_08125).
2) gamma-Carotene <=> beta-Carotene (R03824, EC 5.5.1.19). Catalysed by lycopene beta-cyclase: crtY.
3) beta-Carotene <=> beta-Cryptoxanthin. Reaction R07558.
4) beta-Cryptoxanthin <=> Zeaxanthin. Reaction R07559.

[Reaction sequence 15 (genes listed for only part of it)]
1) L-Glutamyl-tRNA(Glu) <=> (S)-4-Amino-5-oxopentanoate. Reaction R04109 (hemA), as in step 2 of reaction sequence 4.
2) (S)-4-Amino-5-oxopentanoate <=> 5-Aminolevulinate. Reaction R02272.
3) 5-Aminolevulinate <=> Porphobilinogen. Reaction R00036 (hemB), as in step 4 of reaction sequence 4.
4) Porphobilinogen <=> Hydroxymethylbilane. Reaction R00084 (hemC), as in step 5 of reaction sequence 4.
5) Hydroxymethylbilane <=> Uroporphyrinogen III. Reaction R03165.
6) Uroporphyrinogen III <=> Precorrin 2. 2 S-Adenosyl-L-methionine + Uroporphyrinogen III <=> 2 S-Adenosyl-L-homocysteine + Precorrin 2 (R03194, EC 2.1.1.107). Catalysed by uroporphyrin-III C-methyltransferase / precorrin-2 dehydrogenase / sirohydrochlorin ferrochelatase: cysG (V6W80_09705); uroporphyrin-III C-methyltransferase: cobA (V6W80_14045); uroporphyrin-III C-methyltransferase: V6W80_22445.
7) Precorrin 2 <=> Sirohydrochlorin. Precorrin 2 + NAD+ <=> Sirohydrochlorin + NADH + H+ (R03947, EC 1.3.1.76). Catalysed by uroporphyrin-III C-methyltransferase / precorrin-2 dehydrogenase / sirohydrochlorin ferrochelatase: cysG.
8) Sirohydrochlorin <=> Siroheme. Siroheme + 2 H+ <=> Fe2+ + Sirohydrochlorin (R02864, EC 4.99.1.4). Catalysed by uroporphyrin-III C-methyltransferase / precorrin-2 dehydrogenase / sirohydrochlorin ferrochelatase: cysG.

[Reaction sequence 16 (genes listed for only part of it)]
1) D-Glucose 1-phosphate <=> ADP-glucose. Reaction R00948.
2) ADP-glucose <=> Amylose. ADP-glucose + Amylose <=> ADP + Amylose (R02421, EC 2.4.1.21). Catalysed by starch synthase: glgA (V6W80_10380).
3) Amylose <=> Starch (R02110, EC 2.4.1.18). Catalysed by 1,4-alpha-glucan branching enzyme: glgB (V6W80_10330).
4) Starch <=> Maltodextrin. Starch + n H2O <=> (n+1) Maltodextrin (R11261, EC 3.2.1.68). Catalysed by isoamylase: glgX (V6W80_10355), glgX (V6W80_18585).
5) Maltodextrin <=> 1-alpha-D-[(1->4)-alpha-D-Glucosyl](n-1)-alpha-D-glucopyranoside (R01824, EC 5.4.99.15). Catalysed by (1->4)-alpha-D-glucan 1-alpha-D-glucosylmutase: treY (V6W80_10365).
6) 1-alpha-D-[(1->4)-alpha-D-Glucosyl](n-1)-alpha-D-glucopyranoside <=> alpha,alpha-Trehalose. 1-alpha-D-[(1->4)-alpha-D-Glucosyl](n-1)-alpha-D-glucopyranoside + H2O <=> alpha,alpha-Trehalose + Maltodextrin (R11256, EC 3.2.1.141). Catalysed by maltooligosyltrehalose trehalohydrolase: treZ (V6W80_10375).

[Reaction sequence 17 (genes listed for only part of it)]
1) Ammonia <=> L-Glutamine. ATP + L-Glutamate + Ammonia <=> ADP + Orthophosphate + L-Glutamine (R00253, EC 6.3.1.2). Catalysed by glutamine synthetase: V6W80_13240.
2) L-Glutamine <=> Carbamoyl phosphate. 2 ATP + L-Glutamine + HCO3- + H2O <=> 2 ADP + Orthophosphate + L-Glutamate + Carbamoyl phosphate (R00575, EC 6.3.5.5). Catalysed by carbamoyl-phosphate synthase large subunit: carB (V6W80_02215); carbamoyl-phosphate synthase small subunit: carA (V6W80_02205).
3) Carbamoyl phosphate <=> L-Citrulline. Carbamoyl phosphate + L-Ornithine <=> Orthophosphate + L-Citrulline (R01398, EC 2.1.3.3). Catalysed by ornithine carbamoyltransferase: argF (V6W80_08330).
4) L-Citrulline <=> N-(L-Arginino)succinate. Reaction R01954.
5) N-(L-Arginino)succinate <=> L-Arginine. N-(L-Arginino)succinate <=> Fumarate + L-Arginine (R01086, EC 4.3.2.1). Catalysed by argininosuccinate lyase: argH (V6W80_22470).
6) L-Arginine <=> CO2 + Ammonia. Reaction R13308.

[Further reactions]
* 3-Oxo-OPC8-CoA <=> OPC6-CoA. OPC6-CoA + Acetyl-CoA <=> CoA + 3-Oxo-OPC8-CoA (R07891, EC 2.3.1.16). Catalysed by acetyl-CoA acyltransferase: fadA (V6W80_18175).
* 3-Oxo-OPC6-CoA <=> OPC4-CoA. OPC4-CoA + Acetyl-CoA <=> CoA + 3-Oxo-OPC6-CoA (R07895, EC 2.3.1.16). Catalysed by acetyl-CoA acyltransferase: fadA.
* 3-Oxo-OPC4-CoA <=> (+)-7-Isojasmonic acid CoA. (+)-7-Isojasmonic acid CoA + Acetyl-CoA <=> CoA + 3-Oxo-OPC4-CoA (R07899, EC 2.3.1.16). Catalysed by acetyl-CoA acyltransferase: fadA.
* 15-cis-Phytoene <=> all-trans-Phytofluene. 15-cis-Phytoene + Acceptor <=> all-trans-Phytofluene + Reduced acceptor (R09692, EC 1.3.99.28, 1.3.99.29, 1.3.99.31). Catalysed by phytoene desaturase: V6W80_08120.
* all-trans-Phytofluene <=> all-trans-zeta-Carotene. all-trans-Phytofluene + Acceptor <=> all-trans-zeta-Carotene + Reduced acceptor (R04787, EC 1.3.99.28, 1.3.99.29, 1.3.99.31). Catalysed by phytoene desaturase: V6W80_08120.
* all-trans-zeta-Carotene <=> all-trans-Neurosporene. all-trans-zeta-Carotene + Reduced acceptor + Oxygen <=> all-trans-Neurosporene + 2 H2O + Acceptor (R04798, EC 1.3.99.26, 1.3.99.28, 1.3.99.31). Catalysed by phytoene desaturase: V6W80_08120.
* all-trans-Neurosporene <=> Lycopene. all-trans-Neurosporene + Reduced acceptor + Oxygen <=> Lycopene + Acceptor + 2 H2O (R04800, EC 1.3.99.26, 1.3.99.31). Catalysed by phytoene desaturase: V6W80_08120.
* Acetyl-CoA <=> Acetoacetyl-CoA. 2 Acetyl-CoA <=> CoA + Acetoacetyl-CoA (R00238, EC 2.3.1.16). Catalysed by acetyl-CoA acyltransferase: fadA.
* trans-Anhydromevalonate 5-phosphate <=> Isopentenyl phosphate. trans-Anhydromevalonate 5-phosphate <=> Isopentenyl phosphate + CO2 (R12895, EC 4.1.1.126). Catalysed by flavin prenyltransferase: ubiX.
* 2-Phosphoglycolate <=> Glycolate. 2-Phosphoglycolate + H2O <=> Glycolate + Orthophosphate (R01334, EC 3.1.3.18). Catalysed by phosphoglycolate phosphatase: V6W80_01905, V6W80_23140.
* Glycolate + Oxygen <=> Glyoxylate + Hydrogen peroxide (R00475, EC 1.1.3.15). Catalysed by glycolate dehydrogenase FAD-linked subunit: glcD (V6W80_22965); glycolate dehydrogenase FAD-binding subunit: glcE (V6W80_22960); glycolate dehydrogenase iron-sulfur subunit: glcF (V6W80_22955).
* Hydrogen peroxide <=> Oxygen. 2 Hydrogen peroxide <=> Oxygen + 2 H2O (R00009, EC 1.11.1.6). Catalysed by catalase: V6W80_08500, katE (V6W80_22925).
* Glyoxylate + L-Glutamate <=> 2-Oxoglutarate + Glycine. Glycine + 2-Oxoglutarate <=> Glyoxylate + L-Glutamate (R00372, EC 2.6.1.-). Catalysed by 2-aminoadipate transaminase: V6W80_11960.
* Glycine <=> L-Serine. 5,10-Methylenetetrahydrofolate + Glycine + H2O <=> Tetrahydrofolate + L-Serine (R00945, EC 2.1.2.1). Catalysed by glycine hydroxymethyltransferase: glyA (V6W80_03560), glyA (V6W80_23285).
* Glycine <=> Ammonia. Glycine + Tetrahydrofolate + NAD+ <=> 5,10-Methylenetetrahydrofolate + Ammonia + CO2 + NADH + H+ (R01221, EC 1.4.1.27). Catalysed by glycine cleavage system P protein (glycine dehydrogenase): gcvP (V6W80_00885); glycine cleavage system T protein (aminomethyltransferase): gcvT (V6W80_00890); glycine cleavage system H protein: gcvH (V6W80_00880), gcvH (V6W80_21955).
* Demethylmenaquinol <=> Menaquinol. Demethylmenaquinol + S-Adenosyl-L-methionine <=> Menaquinol + S-Adenosyl-L-homocysteine (R09736, EC 2.1.1.163). Catalysed by demethylmenaquinone methyltransferase / 2-methoxy-6-polyprenyl-1,4-benzoquinol methylase: ubiE.
* D-Mannose 6-phosphate <=> D-Mannose 1-phosphate (R01818, EC 5.4.2.8). Catalysed by phosphomannomutase / phosphoglucomutase: algC (V6W80_23330).
* Anthraniloyl-CoA <=> 2-Methylquinolin-4-ol. Anthraniloyl-CoA + 2 Malonyl-CoA <=> 2-Methylquinolin-4-ol + 3 CO2 + 3 CoA (R12049, EC 2.3.1.-). Catalysed by acyl carrier protein: V6W80_20740.
* Indoleglycerol phosphate <=> Indole. Indoleglycerol phosphate <=> Indole + D-Glyceraldehyde 3-phosphate (R02340, EC 4.2.1.20). Catalysed by tryptophan synthase alpha chain: trpA.
* L-Methionine <=> S-Adenosyl-L-methionine. Orthophosphate + Diphosphate + S-Adenosyl-L-methionine <=> ATP + L-Methionine + H2O (R00177, EC 2.5.1.6). Catalysed by S-adenosylmethionine synthetase: metK (V6W80_22120).
* 4-Phospho-L-aspartate <=> L-Aspartate 4-semialdehyde. L-Aspartate 4-semialdehyde + Orthophosphate + NADP+ <=> 4-Phospho-L-aspartate + NADPH + H+ (R02291, EC 1.2.1.11). Catalysed by aspartate-semialdehyde dehydrogenase: asd (V6W80_13050).
* (2S,4S)-4-Hydroxy-2,3,4,5-tetrahydrodipicolinate <=> 2,3,4,5-Tetrahydrodipicolinate. 2,3,4,5-Tetrahydrodipicolinate + NAD+ + H2O <=> (2S,4S)-4-Hydroxy-2,3,4,5-tetrahydrodipicolinate + NADH + H+ (R04198, EC 1.17.1.8). Catalysed by 4-hydroxy-tetrahydrodipicolinate reductase: dapB (V6W80_02200).
* (2S,4S)-4-Hydroxy-2,3,4,5-tetrahydrodipicolinate <=> 2,3,4,5-Tetrahydrodipicolinate. 2,3,4,5-Tetrahydrodipicolinate + NADP+ + H2O <=> (2S,4S)-4-Hydroxy-2,3,4,5-tetrahydrodipicolinate + NADPH + H+ (R04199, EC 1.17.1.8). Catalysed by 4-hydroxy-tetrahydrodipicolinate reductase: dapB.
* LL-2,6-Diaminoheptanedioate <=> meso-2,6-Diaminoheptanedioate (R02735, EC 5.1.1.7). Catalysed by diaminopimelate epimerase: dapF (V6W80_22515).
* Acetyl-CoA + Oxaloacetate <=> Citrate. Citrate + CoA <=> Acetyl-CoA + H2O + Oxaloacetate (R00351, EC 2.3.3.1, 2.3.3.5). Catalysed by citrate synthase: gltA (V6W80_07015); 2-methylcitrate synthase: prpC (V6W80_16640).
* Citrate <=> cis-Aconitate. Citrate <=> cis-Aconitate + H2O (R01325, EC 4.2.1.3). Catalysed by aconitate hydratase 2 / 2-methylisocitrate dehydratase: acnB (V6W80_12225); aconitate hydratase A / 2-methylisocitrate dehydratase: acnA (V6W80_09425), acnA (V6W80_09500).
* cis-Aconitate <=> Isocitrate. Isocitrate <=> cis-Aconitate + H2O (R01900, EC 4.2.1.3). Catalysed by aconitate hydratase 2 / 2-methylisocitrate dehydratase: acnB; aconitate hydratase A / 2-methylisocitrate dehydratase: acnA.

This pathway is Biosynthesis of secondary metabolites - Pseudomonas benzopyrenica.
KEGG pathway pben01110
Class: Pathway map
